KBase model GCF_000473995.1: Porphyrin and chlorophyll metabolism
Organism: Clostridium saccharobutylicum DSM 13864
32 reactions and 21 genes.
The model file names no subsystems; reactions are grouped by the subsystem or pathway that their identifiers have in BiGG, VMH, KEGG or MetaCyc, so a group may be only a fragment of its pathway.

- S-Adenosyl-L-methionine + Precorrin 2 <-> S-Adenosyl-homocysteine + H+ + Precorrin 3A in the cytosol. S-Adenosyl-L-methionine:precorrin-4 C20-methyltransferase (EC 2.1.1.130), encoded by CLSA_RS15555.
- S-Adenosyl-L-methionine + Cobalt-precorrin 4 <-> S-Adenosyl-homocysteine + H+ + Cobalt-precorrin 5 in the cytosol. cobalt-precorrin-4 methyltransferase (EC 2.1.1.133), encoded by cobM.
- S-Adenosyl-L-methionine + Precorrin 4 <-> S-Adenosyl-homocysteine + H+ + Precorrin 5 in the cytosol. S-adenosyl-L-methionine:precorrin-4 C11 methyltransferase (EC 2.1.1.133), encoded by cobM.
- S-Adenosyl-L-methionine + Precorrin 3B <-> S-Adenosyl-homocysteine + 2 H+ + Precorrin 4 in the cytosol. S-Adenosyl-L-methionine:precorrin-3B C17-methyltransferase (EC 2.1.1.131), encoded by cobJ.
- S-Adenosyl-L-methionine + Cobalt-precorrin 3 <-> S-Adenosyl-homocysteine + Cobalt-precorrin 4 in the cytosol. precorrin-3B C17-methyltransferase (EC 2.1.1.131), encoded by cobJ.
- ATP + H+ + Cob(I)yrinate diamide <-> Triphosphate + Adenosyl cobyrinate diamide in the cytosol. ATP:cob(I)yrinic acid-a,c-diamide Cobeta-adenosyltransferase (EC 2.5.1.17), encoded by CLSA_RS15375.
- ATP + H+ + Cobinamide <-> Triphosphate + Adenosyl cobinamide in the cytosol. ATP:cobinamide Cobeta-adenosyltransferase (EC 2.5.1.17), encoded by CLSA_RS15375.
- ATP + Adenosyl cobinamide <-> ADP + H+ + Adenosyl cobinamide phosphate in the cytosol. Adenosyl cobinamide kinase (EC 2.7.1.156), encoded by CLSA_RS15360.
- ATP + (R)-1-Aminopropan-2-yl phosphate + Adenosylcobyric acid <-> ADP + Phosphate + H+ + Adenosyl cobinamide phosphate in the cytosol. adenosylcobyric acid:(R)-1-aminopropan-2-yl phosphate ligase (EC 6.3.1.10), encoded by cbiB.
- GTP + Adenosyl cobinamide phosphate <-> PPi + H+ + Adenosylcobinamide-GDP in the cytosol. Adenosyl cobinamide phosphate guanyltransferase (EC 2.7.7.62), encoded by CLSA_RS15360.
- alpha-Ribazole + Adenosylcobinamide-GDP <-> H+ + GMP + Calomide in the cytosol. Adenosylcobalamin 5'-phosphate synthase (EC 2.7.8.26), encoded by CLSA_RS15355.
- GTP + Adenosyl cobinamide <-> GDP + H+ + Adenosyl cobinamide phosphate in the cytosol. rxn04413 (EC 2.7.1.156), encoded by CLSA_RS15360.
- ATP + 1-Aminopropan-2-ol + Adenosylcobyric acid <-> ADP + Phosphate + H+ + Adenosyl cobinamide in the cytosol. adenosylcobyric acid:(R)-1-aminopropan-2-ol ligase (ADP-forming) (EC 6.3.1.10), encoded by cbiB.
- 4 H2O + 4 ATP + 4 L-Glutamine + Adenosyl cobyrinate diamide <-> 4 ADP + 4 Phosphate + 4 L-Glutamate + 4 H+ + Adenosylcobyric acid in the cytosol. adenosylcobyric acid synthase (glutamine-hydrolysing) (EC 6.3.5.10), encoded by CLSA_RS15325.
- ATP + L-Glutamate + tRNA-Glu -> PPi + AMP + H+ + L-Glutamyl-tRNA-Glu in the cytosol. L-Glutamate:tRNA(Glu) ligase (AMP-forming) (EC 6.1.1.17, 6.1.1.24), encoded by gltX.
- NADPH + H+ + L-Glutamyl-tRNA-Glu <-> NADP + L-Glutamate1-semialdehyde + tRNA-Glu in the cytosol. L-glutamate-semialdehyde: NADP+ oxidoreductase(L-glutamyl-tRNA(Glu)-forming) (EC 1.2.1.70), encoded by hemA.
- 5-Aminolevulinate <-> L-Glutamate1-semialdehyde in the cytosol. (S)-4-Amino-5-oxopentanoate 4,5-aminomutase (EC 5.4.3.8), encoded by hemL.
- 2 5-Aminolevulinate -> 2 H2O + H+ + Porphobilinogen in the cytosol. 5-aminolevulinate hydro-lyase (adding 5-aminolevulinate and cyclizing; porphobilinogen-forming) (EC 4.2.1.24), encoded by hemB.
- H2O + 4 Porphobilinogen -> 4 NH3 + Hydroxymethylbilane in the cytosol. porphobilinogen:(4-[2-carboxyethyl]-3-[carboxymethyl]pyrrol-2-yl)methyltransferase (hydrolysing) (EC 2.5.1.61, 4.3.1.8), encoded by hemC.
- Hydroxymethylbilane <-> H2O + UroporphyrinogenIII in the cytosol. Hydroxymethylbilane hydro-lyase(cyclizing) (EC 4.2.1.75), encoded by cobA.
- 4 H+ + UroporphyrinogenIII -> 4 CO2 + CoproporphyrinogenIII in the cytosol. Uroporphyrinogen-III carboxy-lyase (EC 4.1.1.37), no gene assigned.
- O2 + 2 H+ + CoproporphyrinogenIII <-> 2 H2O + 2 CO2 + ProtoporphyrinogenIX in the cytosol. Coproporphyrinogen:oxygen oxidoreductase(decarboxylating) (EC 1.3.3.3), encoded by hemW.
- 3 O2 + 2 ProtoporphyrinogenIX -> 6 H2O + 2 Protoporphyrin in the cytosol. Protoporphyrinogen-IX:oxygen oxidoreductase (EC 1.3.3.4), no gene assigned.
- Protoporphyrin + Fe2+ -> Heme + 2 H+ in the cytosol. protoheme ferro-lyase (protoporphyrin-forming) (EC 4.99.1.1), no gene assigned.
- H+ + L-Threonine phosphate -> CO2 + (R)-1-Aminopropan-2-yl phosphate in the cytosol. L-threonine-O-3-phosphate carboxy-lyase (EC 4.1.1.81), encoded by cobD.
- 2 H+ + Cobalt-precorrin 8 <-> Cobyrinate in the cytosol. precorrin-8X methylmutase (EC 5.4.1.2, 5.4.99.60), encoded by CLSA_RS15580.
- Nicotinate ribonucleotide + Dimethylbenzimidazole <-> H+ + Niacin + alpha-Ribazole 5'-phosphate in the cytosol. Nicotinate-nucleotide:dimethylbenzimidazole phospho-D-ribosyltransferase (EC 2.4.2.21), encoded by cobT.
- H2O + alpha-Ribazole 5'-phosphate -> Phosphate + alpha-Ribazole in the cytosol. alpha-ribazole 5-phosphate phosphatase (EC 3.1.3.73), encoded by CLSA_RS15345.
- 2 H+ + Siroheme <-> Sirohydrochlorin + Fe2+ in the cytosol. S-Adenosyl-L-methionine:uroporphyrin-III C-methyltransferase (EC 4.99.1.4), encoded by CLSA_RS15590 and CLSA_RS15205.
- Co2+ + Sirohydrochlorin <-> 2 H+ + Cobalt-precorrin 2 in the cytosol. sirohydrochlorin cobalt-lyase (EC 4.99.1.3), encoded by CLSA_RS15590.
- 3 H+ + Precorrin 8 <-> Hydrogenobyrinate in the cytosol. Precorrin 8X 11,12-methylmutase (EC 5.4.1.2, 5.4.99.61), encoded by CLSA_RS15580.
- NAD + Precorrin 2 -> NADH + 2 H+ + Sirohydrochlorin in the cytosol. S-Adenosyl-L-methionine:uroporphyrin-III C-methyltransferase (EC 1.3.1.76), no gene assigned.